Cardiolipin Biosynthesis CL(16:1(9Z)/16:1(9Z)/16:1(9Z)/18:0) (SMP0098680, PW099703)

Organism: Drosophila melanogaster
Category: Metabolite Pathway / Metabolic

Summary
Cardiolipin (CL) is an important component of the inner mitochondrial membrane where it constitutes about 20% of the total lipid composition. It is essential for the optimal function of numerous enzymes that are involved in mitochondrial energy metabolism (Wikipedia). Cardiolipin biosynthesis occurs mainly in the mitochondria, but there also exists an alternative synthesis route for CDP-diacylglycerol that takes place in the endoplasmic reticulum. This second route may supplement this pathway. All membrane-localized enzymes are coloured dark green in the image. First, dihydroxyacetone phosphate (or glycerone phosphate) from glycolysis is used by the cytosolic enzyme glycerol-3-phosphate dehydrogenase [NAD(+)] to synthesize sn-glycerol 3-phosphate. Second, the mitochondrial outer membrane enzyme glycerol-3-phosphate acyltransferase esterifies an acyl-group to the sn-1 position of sn-glycerol 3-phosphate to form 1-acyl-sn-glycerol 3-phosphate (lysophosphatidic acid or LPA). Third, the enzyme 1-acyl-sn-glycerol-3-phosphate acyltransferase converts LPA into phosphatidic acid (PA or 1,2-diacyl-sn-glycerol 3-phosphate) by esterifying an acyl-group to the sn-2 position of the glycerol backbone. PA is then transferred to the inner mitochondrial membrane to continue cardiolipin synthesis. Fourth, magnesium-dependent phosphatidate cytidylyltransferase catalyzes the conversion of PA into CDP-diacylglycerol. Fifth, CDP-diacylglycerol--glycerol-3-phosphate 3-phosphatidyltransferase synthesizes phosphatidylglycerophosphate (PGP). Sixth, phosphatidylglycerophosphatase and protein-tyrosine phosphatase dephosphorylates PGP to form phosphatidylglycerol (PG). Last, cardiolipin synthase catalyzes the synthesis of cardiolipin by transferring a phosphatidyl group from a second CDP-diacylglycerol to PG. It requires a divalent metal cation cofactor.

Reactions and transport
1. NADH + Dihydroxyacetone phosphate + Hydrogen Ion => NAD + Glycerol 3-phosphate; catalyst: Glycerol-3-phosphate dehydrogenase [NAD(+)], cytoplasmic (Gpdh)
2. Palmitoleyl-CoA + Glycerol 3-phosphate => Coenzyme A + LPA(16:1(9Z)/0:0); catalyst: BcDNA.GH07066 (mino)
3. LPA(16:1(9Z)/0:0) + Palmitoleyl-CoA => Coenzyme A + PA(16:1(9Z)/16:1(9Z)); catalyst: 1-acyl-sn-glycerol-3-phosphate acyltransferase (Agpat1)
4. Transport: PA(16:1(9Z)/16:1(9Z)) [Mitochondrial Outer Membrane] => PA(16:1(9Z)/16:1(9Z)) [Mitochondrial Inner Membrane]
5. Cytidine triphosphate + PA(16:1(9Z)/16:1(9Z)) => CDP-DG(16:1(9Z)/16:1(9Z)) + Pyrophosphate; catalyst: Phosphatidate cytidylyltransferase (CdsA-RA); EC 2.7.7.41
6. CDP-DG(16:1(9Z)/16:1(9Z)) + Glycerol 3-phosphate => Cytidine monophosphate + PGP(16:1(9Z)/16:1(9Z)); catalyst: CDP-diacylglycerol--glycerol-3-phosphate 3-phosphatidyltransferase (PL D); EC 2.7.8.5
7. PGP(16:1(9Z)/16:1(9Z)) + Water => PG(16:1(9Z)/16:1(9Z)) + Phosphate; catalyst: Phosphatidylglycerophosphatase and protein-tyrosine phosphatase 1 (PTPMT1)
8. PG(16:1(9Z)/16:1(9Z)) + CDP-DG(16:1(9Z)/18:0) => Cytidine monophosphate + CL(16:1(9Z)/16:1(9Z)/16:1(9Z)/18:0); catalyst: Probable cardiolipin synthase (CMP-forming) (CLS)

Linked pathways
Glycolysis via Dihydroxyacetone phosphate

Proteins
Phosphatidate cytidylyltransferase (CdsA-RA, B6IDT4); BcDNA.GH07066 (mino, Q9Y137); 1-acyl-sn-glycerol-3-phosphate acyltransferase (Agpat1, Q9VYJ4); Glycerol-3-phosphate dehydrogenase [NAD(+)], cytoplasmic (Gpdh, Q9VML0); CDP-diacylglycerol--glycerol-3-phosphate 3-phosphatidyltransferase (PL D, Q9VE36); Phosphatidylglycerophosphatase and protein-tyrosine phosphatase 1 (PTPMT1, Q9VCI6); Probable cardiolipin synthase (CMP-forming) (CLS, Q9VBN4)

Metabolites
CDP-DG(16:1(9Z)/16:1(9Z)); CDP-DG(16:1(9Z)/18:0); CL(16:1(9Z)/16:1(9Z)/16:1(9Z)/18:0); Coenzyme A; Cytidine monophosphate; Cytidine triphosphate; Dihydroxyacetone phosphate; Glycerol 3-phosphate; Hydrogen Ion; LPA(16:1(9Z)/0:0); NAD; NADH; PA(16:1(9Z)/16:1(9Z)); PG(16:1(9Z)/16:1(9Z)); PGP(16:1(9Z)/16:1(9Z)); Palmitoleyl-CoA; Phosphate; Pyrophosphate; Water

References
PMID 21676256, PMID 22409430, PMID 21985965, PMID 10731132, PMID 12537568, PMID 12537572